# Degradation of aromatic compounds - Alistipes onderdonkii subsp. vulgaris
KEGG pathway aok01220
Organism: Alistipes onderdonkii subsp. vulgaris (Prokaryotes > Bacteria > Bacteroidota > Alistipes)
The steps and any description are KEGG's general ones. This genome's genes are matched to them by orthology.
Class: Pathway map

Microorganisms are known to be capable of degrading diverse chemical substances including man-made chemicals in the environment that are mostly aromatic compounds. This diagram illustrates combination patterns of reaction modules for biodegradation of aromatic compounds, consisting of three main types of ring dihydroxylation modules, followed by meta- or ortho-cleavage modules, together with an optional preprocessing module for converting methyl group to carboxyl group on the aromatic ring.

## Reactions
  2-Carboxy-2,5-dihydro-5-oxofuran-2-acetate => 2-Oxo-2,3-dihydrofuran-5-acetate. 2-Carboxy-2,5-dihydro-5-oxofuran-2-acetate <=> 2-Oxo-2,3-dihydrofuran-5-acetate + CO2 (R03470, EC 4.1.1.44). Catalysed by 4-carboxymuconolactone decarboxylase: A3BBH6_28490.
  Phenol => 4-Hydroxybenzoate. 4-Hydroxybenzoate <=> Phenol + CO2 (R01238, EC 4.1.1.61). Catalysed by flavin prenyltransferase: A3BBH6_09940.
